E. coli iJR904 (bioasp/meneco-pp): Purine and Pyrimidine Biosynthesis
Organism: an organism or community that the file does not name
15 reactions.
The model file names no subsystems; reactions are grouped by the subsystem or pathway that their identifiers have in BiGG, VMH, KEGG or MetaCyc, so a group may be only a fragment of its pathway.

1. Adenylosuccinate synthase (ADSS), EC 6.3.4.4
   asp-L + GTP C10H12N5O14P3 + IMP C10H11N4O8P -> 2 H+ + Phosphate + N6-(1,2-Dicarboxyethyl)-AMP + GDP C10H12N5O11P2  (cytosol)

2. Adenylsuccinate lyase (ADSL1r), EC 4.3.2.2
   N6-(1,2-Dicarboxyethyl)-AMP <-> Fumarate + AMP C10H12N5O7P  (cytosol)

3. Phosphoribosylaminoimidazolecarboxamide formyltransferase (AICART), EC 2.1.2.3
   10-Formyltetrahydrofolate + 5-Amino-1-(5-Phospho-D-ribosyl)imidazole-4-carboxamide <-> 5,6,7,8-Tetrahydrofolate + 5-Formamido-1-(5-phospho-D-ribosyl)imidazole-4-carboxamide  (cytosol)

4. Phosphoribosylglycinamide formyltransferase (GARFT), EC 2.1.2.2
   10-Formyltetrahydrofolate + N1-(5-Phospho-D-ribosyl)glycinamide <-> N2-Formyl-N1-(5-phospho-D-ribosyl)glycinamide + H+ + 5,6,7,8-Tetrahydrofolate  (cytosol)

5. Phosphoribosylformylglycinamidine synthase (PRFGS), EC 6.3.5.3
   ATP C10H12N5O13P3 + N2-Formyl-N1-(5-phospho-D-ribosyl)glycinamide + gln-L + H2O -> ADP C10H12N5O10P2 + H+ + glu-L + Phosphate + 2-(Formamido)-N1-(5-phospho-D-ribosyl)acetamidine  (cytosol)

6. Phosphoribosylaminoimidazole synthase (PRAIS), EC 6.3.3.1
   ATP C10H12N5O13P3 + 2-(Formamido)-N1-(5-phospho-D-ribosyl)acetamidine -> ADP C10H12N5O10P2 + 2 H+ + Phosphate + 5-amino-1-(5-phospho-D-ribosyl)imidazole  (cytosol)

7. Phosphoribosylaminoimidazole carboxylase (AIRC2), EC 6.3.4.18
   5-amino-1-(5-phospho-D-ribosyl)imidazole + ATP C10H12N5O13P3 + Bicarbonate -> ADP C10H12N5O10P2 + H+ + Phosphate + 5-phosphoribosyl-5-carboxyaminoimidazole  (cytosol)

8. Aspartate carbamoyltransferase (ASPCT), EC 2.1.3.2
   asp-L + Carbamoyl phosphate -> H+ + Phosphate + N-Carbamoyl-L-aspartate  (cytosol)

9. Dihydroorotase (DHORTS), EC 3.5.2.3
   (S)-Dihydroorotate + H2O <-> H+ + N-Carbamoyl-L-aspartate  (cytosol)

10. CTP synthase (glutamine) (CTPS2), EC 6.3.4.2
   ATP C10H12N5O13P3 + gln-L + H2O + UTP C9H11N2O15P3 -> ADP C10H12N5O10P2 + 2 H+ + glu-L + CTP C9H12N3O14P3 + Phosphate  (cytosol)

11. Dihydoorotic acid dehydrogenase (quinone8) (DHORD2)
   (S)-Dihydroorotate + Ubiquinone-8 -> Orotate C5H3N2O4 + Ubiquinol-8  (cytosol)

12. Dihydroorotic acid (menaquinone-8) (DHORD5)
   (S)-Dihydroorotate + Menaquinone 8 -> Menaquinol 8 + Orotate C5H3N2O4  (cytosol)

13. GAR transformylase-T (GART), EC 2.1.2, 2.1.2.-
   ATP C10H12N5O13P3 + Formate + N1-(5-Phospho-D-ribosyl)glycinamide -> N2-Formyl-N1-(5-phospho-D-ribosyl)glycinamide + ADP C10H12N5O10P2 + H+ + Phosphate  (cytosol)

14. Glutamine phosphoribosyldiphosphate amidotransferase (GLUPRT), EC 2.4.2.14
   gln-L + H2O + 5-Phospho-alpha-D-ribose 1-diphosphate -> glu-L + Diphosphate + 5-Phospho-beta-D-ribosylamine  (cytosol)

15. IMP dehydrogenase (IMPD), EC 1.1.1.205
   H2O + IMP C10H11N4O8P + NAD+ -> H+ + Xanthosine 5'-phosphate + NADH  (cytosol)